One subsystem of SRR9206319.asm1 (Gibbons-Lab/2021_microbiome_course_data), a genome-scale metabolic model of an organism or community that the file does not name: 18 reactions and 19 genes.
The model file names no subsystems; reactions are grouped by the subsystem or pathway that their identifiers have in BiGG, VMH, KEGG or MetaCyc, so a group may be only a fragment of its pathway.

- 2-Amino-4-hydroxy-6-(erythro-1,2,3-trihydroxypropyl)dihydropteridine triphosphate + 3 H2O -> Dihydroneopterin + 2 H+ + 3 Phosphate in the cytosol. Alkaline phosphatase  Dihydroneopterin (EC 3.1.3.1), encoded by k141_569_18.
- Folate + NADPH + H+ -> 7,8-Dihydrofolate + NADP+ in the cytosol. Folate reductase (EC 1.5.1.3), encoded by k141_367_47.
- 5-Formiminotetrahydrofolate + 2 H+ -> 5,10-Methenyltetrahydrofolate + Ammonium in the cytosol. Formimidoyltransferase cyclodeaminase reversible (EC 4.3.1.4), encoded by k141_433_115 or k141_433_117.
- H2O + 5,10-Methenyltetrahydrofolate <-> 10-Formyltetrahydrofolate + H+ in the cytosol. Methenyltetrahydrofolate cyclohydrolase (EC 1.5.1.15, 3.5.4.9), encoded by k141_268_17 or k141_269_30 or k141_433_115.
- 10-Formyltetrahydrofolate + H2O -> Formate + H+ + 5,6,7,8-Tetrahydrofolate in the cytosol. Formyltetrahydrofolate deformylase (EC 3.5.1.10), encoded by k141_257_113.
- ATP + Formate + 5,6,7,8-Tetrahydrofolate -> 10-Formyltetrahydrofolate + ADP + Phosphate in the cytosol. Formate-tetrahydrofolate ligase (EC 6.3.4.3), encoded by k141_268_17 or k141_269_30.
- Glycine + NAD+ + 5,6,7,8-Tetrahydrofolate -> CO2 + 5,10-Methylenetetrahydrofolate + NADH + Ammonium in the cytosol. Glycine Cleavage System (EC 1.4.4.2, 1.8.1.4, 2.1.2.10), encoded by k141_409_80 or (k141_120_5 and k141_19_24 and k141_407_98 and k141_409_80).
- 5,10-Methylenetetrahydrofolate + NADP+ <-> 5,10-Methenyltetrahydrofolate + NADPH in the cytosol. Methylenetetrahydrofolate dehydrogenase (NADP) (EC 1.5.1.5), encoded by k141_268_17 or k141_269_30.
- H2O + 5,10-Methenyltetrahydrofolate -> 10-Formyltetrahydrofolate + H+ in the cytosol. Methenyltetrahydrofolate cyclohydrolase (EC 1.5.1.15, 3.5.4.9), encoded by k141_268_17.
- H2O + 5,10-Methenyltetrahydrofolate -> 5-Formyltetrahydrofolate + H+ in the cytosol. Tetrahydrofolate aminomethyltransferase (EC 2.1.2.10), encoded by k141_269_31.
- 5-Formyltetrahydrofolate + H+ -> H2O + 5,10-Methenyltetrahydrofolate in the cytosol. Aminomethyltransferase (EC 2.1.2.10), encoded by k141_19_24.
- 5-Formyltetrahydrofolate + ATP -> ADP + 5,10-Methenyltetrahydrofolate + Phosphate in the cytosol. 5 formethyltetrahydrofolate cyclo ligase (EC 6.3.3.2), encoded by k141_227_2.
- 5-Formyltetrahydrofolate + L-Glutamate -> N-Formyl-L-glutamate + 5,6,7,8-Tetrahydrofolate in the cytosol. 5-Formyltetrahydrofolate (EC 2.1.2.5), encoded by k141_433_117.
- 5,10-Methylenetetrahydrofolate + NAD+ -> 5,10-Methenyltetrahydrofolate + NADH in the cytosol. Methylenetetrahydrofolate dehydrogenase  NAD (EC 1.5.1.15), encoded by k141_268_17 or k141_439_7.
- 2 H+ + 5,10-Methylenetetrahydrofolate + NADH -> 5-Methyltetrahydrofolate + NAD+ in the cytosol. 5,10-methylenetetrahydrofolate reductase (NADH) (EC 1.5.1.20), encoded by k141_437_26.
- 2 H+ + 5,10-Methylenetetrahydrofolate + NADPH -> 5-Methyltetrahydrofolate + NADP+ in the cytosol. 5 10 methylenetetrahydrofolatereductase  NADPH (EC 1.5.1.20), encoded by k141_421_26 or k141_437_26.
- 2 Amino 4 hydroxy 6 hydroxymethyl 7 8 dihydropteridine + ATP -> 2 Amino 4 hydroxy 6 hydroxymethyl 7 8 dihydropteridine diphosphate + AMP + H+ in the cytosol. 2-amino-4-hydroxy-6-hydroxymethyldihydropteridine diphosphokinase, encoded by k141_389_33 or k141_407_47.
- 2 Amino 4 hydroxy 6 hydroxymethyl 7 8 dihydropteridine diphosphate + 4-Aminobenzoate -> Dihydropteroate + Diphosphate in the cytosol. Dihydropteroate synthase (EC 2.5.1.15), encoded by k141_276_6.

Subsystem: Folate Metabolism